iAM388 (Fxe/biomodels): Folate Metabolism
Organism: Campylobacter jejuni subsp. jejuni NCTC 11168 = ATCC 700819
7 reactions and 5 genes.
The model file names no subsystems; reactions are grouped by the subsystem or pathway that their identifiers have in BiGG, VMH, KEGG or MetaCyc, so a group may be only a fragment of its pathway.

reaction | equation | compartment | EC | gene rule | PMID
2-Amino-4-hydroxy-6-hydroxymethyldihydropteridine diphosphokinase | 2 Amino 4 hydroxy 6 hydroxymethyl 7 8 dihydropteridine + ATP → 2 Amino 4 hydroxy 6 hydroxymethyl 7 8 dihydropteridine diphosphate + AMP C10H12N5O7P + H+ | several | - | folK [Cj0065c] | -
Dihydropteroate synthase (H2O) | 2 Amino 4 hydroxy 6 hydroxymethyl 7 8 dihydropteridine diphosphate + 4-Aminobenzoate → Dihydropteroate + Diphosphate | several | 2.5.1.15 | folP [Cj0585] | -
Methylenetetrahydrofolate dehydrogenase (NADP) | 5,10-Methylenetetrahydrofolate + NADP+ ⇌ 5,10-Methenyltetrahydrofolate + NADPH | several | 1.5.1.5 | folD [Cj0855] | -
Methenyltetrahydrofolate cyclohydrolase | H2O + 5,10-Methenyltetrahydrofolate ⇌ 10-Formyltetrahydrofolate + H+ | several | 1.5.1.15, 3.5.4.9 | folD [Cj0855] | -
Formyltetrahydrofolate deformylase | 10-Formyltetrahydrofolate + H2O → Formate + H+ + 5,6,7,8-Tetrahydrofolate | several | 3.5.1.10 | purU [Cj0790] | -
Formate-tetrahydrofolate ligase | ATP + Formate + 5,6,7,8-Tetrahydrofolate → 10-Formyltetrahydrofolate + ADP + Phosphate | several | 6.3.4.3 | folD [Cj0855] | -
5,10-Methylenetetrahydrofolate reductase (NADH) | 2 H+ + 5,10-Methylenetetrahydrofolate + NADH → 5-Methyltetrahydrofolate + NAD+ | several | 1.5.1.20 | metF [Cj1202] | -